# Cardiolipin Biosynthesis CL(15:0/16:0/i-18:0/24:0) (SMP0279244)

Organism: Mus musculus
Category: Metabolite Pathway / Metabolic

## Description
Cardiolipin (CL) is an important component of the inner mitochondrial membrane where it constitutes about 20% of the total lipid composition. It is essential for the optimal function of numerous enzymes that are involved in mitochondrial energy metabolism (Wikipedia). Cardiolipin biosynthesis occurs mainly in the mitochondria, but there also exists an alternative synthesis route for CDP-diacylglycerol that takes place in the endoplasmic reticulum. This second route may supplement this pathway. All membrane-localized enzymes are coloured dark green in the image. First, dihydroxyacetone phosphate (or glycerone phosphate) from glycolysis is used by the cytosolic enzyme glycerol-3-phosphate dehydrogenase [NAD(+)] to synthesize sn-glycerol 3-phosphate. Second, the mitochondrial outer membrane enzyme glycerol-3-phosphate acyltransferase esterifies an acyl-group to the sn-1 position of sn-glycerol 3-phosphate to form 1-acyl-sn-glycerol 3-phosphate (lysophosphatidic acid or LPA). Third, the enzyme 1-acyl-sn-glycerol-3-phosphate acyltransferase converts LPA into phosphatidic acid (PA or 1,2-diacyl-sn-glycerol 3-phosphate) by esterifying an acyl-group to the sn-2 position of the glycerol backbone. PA is then transferred to the inner mitochondrial membrane to continue cardiolipin synthesis. Fourth, magnesium-dependent phosphatidate cytidylyltransferase catalyzes the conversion of PA into CDP-diacylglycerol. Fifth, CDP-diacylglycerol--glycerol-3-phosphate 3-phosphatidyltransferase synthesizes phosphatidylglycerophosphate (PGP). Sixth, phosphatidylglycerophosphatase and protein-tyrosine phosphatase dephosphorylates PGP to form phosphatidylglycerol (PG). Last, cardiolipin synthase catalyzes the synthesis of cardiolipin by transferring a phosphatidyl group from a second CDP-diacylglycerol to PG. It requires a divalent metal cation cofactor.

## References
PMID 3027100, PMID 3755721, PMID 3015943, PMID 1721057, PMID 16682971, PMID 16141072